Naphthalene degradation in Bacillus cereus HuA2 9
Subsystem of AGORA2 Bacillus cereus HuA2 9, a genome-scale metabolic model of Bacillus cereus HuA2 9, version 2.01. It holds 5 reactions and 5 genes.

reaction | equation | compartment | EC | gene rule | PMID
salicylate,NADH:oxygen oxidoreductase | 4-Hydroxymethylsalicylate + 2 H+ + NADH + O2 => 4-Hydroxymethylcatechol + CO2 + H2O + NAD+ | cytosol | 1.14.13.1 | IG9_RS14180 | -
salicylate,NADH:oxygen oxidoreductase | 2 H+ + m-Cresotic acid + NADH + O2 => 4-Methylcatechol + CO2 + H2O + NAD+ | cytosol | 1.14.13.1 | IG9_RS14180 | -
Spore photoproduct lyase (EC 4.1.99.-) | 2-Methylnaphthalene + Fumarate => Naphthyl-2-methyl-succinic acid | cytosol | 4.1.99.- | IG9_RS09035 or WP_002067092.1 | -
Acetyl-CoA:acetoacetyl-CoA transferase, alpha subunit (EC 2.8.3.8) | Naphthyl-2-methyl-succinic acid + Succinyl-CoA <=> Naphthyl-2-methyl-succinyl-CoA + Succinate | cytosol | 2.8.3.- | IG9_RS13765 and IG9_RS13760 | -
salicylate,NADH:oxygen oxidoreductase | 3-Methylsalicylate + 2 H+ + NADH + O2 => 3-Methylcatechol + CO2 + H2O + NAD+ | cytosol | 1.14.13.1 | IG9_RS14180 | -